Butanoate metabolism in Cutibacterium acnes ATCC 11828
Subsystem of AGORA2 Cutibacterium acnes ATCC 11828, a genome-scale metabolic model of Cutibacterium acnes ATCC 11828, version 2.01. It holds 3 reactions and 2 genes.

1. acyl-CoA dehydrogenase (butanoyl-CoA) (ACOAD1), EC 1.3.8.1
   crotonoyl-CoA(4-) + H+ + NADH ⇌ Butanoyl-CoA + NAD+  (cytosol)
   Genes: TIIST44_RS03865
   MetaNetX MNXR410

2. acetoin dehydrogenase complex (ACTNDH), EC 2.3.1.190
   (R)-Acetoin + CoA + NAD+ ⇌ Acetaldehyde + Acetyl-CoA + H+ + NADH  (cytosol)
   MetaNetX MNXR9077

3. succinate-semialdehyde dehydrogenase (NAD), reversible (SSALxr), EC 1.2.1.16, 1.2.1.24
   H2O + NAD+ + Succinic semialdehyde ⇌ 2 H+ + NADH + Succinate  (cytosol)
   Genes: WP_002513198.1
   MetaNetX MNXR4909

Genes: TIIST44_RS03865, WP_002513198.1